One subsystem of Francisella_tularensis_subsp._novicida_U112_SEED_model (yw595/SEED), a genome-scale metabolic model of Francisella tularensis subsp. novicida U112: 3 reactions and 3 genes.

reaction | equation | compartment | EC | gene rule | PMID
(R)-S-Lactoylglutathione methylglyoxal-lyase (isomerizing) | (R)-S-Lactoylglutathione ⇌ GSH + 2-Oxopropanal | cytosol | 4.4.1.5 | peg.1213 | -
(S)-lactaldehyde:NAD+ oxidoreductase | H2O + NAD + L-Lactaldehyde ⇌ NADH + 2 H+ + L-Lactate | cytosol | 1.2.1.22 | peg.953 | -
S-(2-Hydroxyacyl)glutathione hydrolase | H2O + (R)-S-Lactoylglutathione → GSH + H+ + D-Lactate | cytosol | 3.1.2.6 | peg.1343 | -

Genes: peg.1213, peg.953, peg.1343

Subsystem: Methylglyoxal Metabolism